MegaModel for ASV01255;seqs=8684;samples=88 from 1 members (ModelSEED/MicrobiomeNotebooks): Aminosugar metabolism
Organism: an organism or community that the file does not name
3 reactions and 3 genes.
The model file names no subsystems; reactions are grouped by the subsystem or pathway that their identifiers have in BiGG, VMH, KEGG or MetaCyc, so a group may be only a fragment of its pathway.

1. N-Acetylglucosamine 2-Epimerase, EC 5.1.3.8
   N-acetyl-D-glucosamine <-> N-acetyl-D-mannosamine  (cytosol)
   Genes: NSB1T_RS27490
   KEGG R01207; MetaNetX MNXR95247

2. CDPglucose 4,6-hydro-lyase, EC 4.2.1.45
   CDPglucose -> CDP-4-dehydro-6-deoxy-D-glucose + H2O  (cytosol)
   Genes: NSB1T_RS17550
   MetaNetX MNXR15051

3. UDP-N-acetylglucosamine 1-carboxyvinyltransferase (EC 2.5.1.7)
   Phosphoenolpyruvate + UDP-N-acetyl-alpha-D-glucosamine(2-) <-> UDP-N-acetyl-3-O-(1-carboxyvinyl)-D-glucosamine + phosphate  (cytosol)
   Genes: NSB1T_RS15950
   MetaNetX MNXR55980